Pathway: Metabolic pathways - Planococcus plakortidis (part 6 of 7)
KEGG pathway ppla01100
Organism: Planococcus plakortidis (Prokaryotes > Bacteria > Bacilli > Planococcus)
Derived from the reference map by orthology, which does not show that the pathway is active here.

[Further reactions]
  3-Methyl-2-oxobutanoic acid <=> [Dihydrolipoyllysine-residue (2-methylpropanoyl)transferase] S-(2-methylpropanoyl)dihydrolipoyllysine. 3-Methyl-2-oxobutanoic acid + Enzyme N6-(lipoyl)lysine <=> [Dihydrolipoyllysine-residue (2-methylpropanoyl)transferase] S-(2-methylpropanoyl)dihydrolipoyllysine + CO2 (R01701, EC 1.2.4.4). Catalysed by 2-oxoisovalerate dehydrogenase E1 component subunit alpha: BBI15_03490; 2-oxoisovalerate dehydrogenase E1 component subunit beta: BBI15_03495.
  2-Oxobutanoate <=> 2-(alpha-Hydroxypropyl)thiamine diphosphate. 2-Oxobutanoate + Thiamin diphosphate <=> 2-(alpha-Hydroxypropyl)thiamine diphosphate + CO2 (R10996, EC 1.2.4.4). Catalysed by 2-oxoisovalerate dehydrogenase E1 component subunit alpha: BBI15_03490; 2-oxoisovalerate dehydrogenase E1 component subunit beta: BBI15_03495.
  2-(alpha-Hydroxypropyl)thiamine diphosphate <=> Enzyme N6-(S-propyldihydrolipoyl)lysine. 2-(alpha-Hydroxypropyl)thiamine diphosphate + Enzyme N6-(lipoyl)lysine <=> Enzyme N6-(S-propyldihydrolipoyl)lysine + Thiamin diphosphate (R10997, EC 1.2.4.4). Catalysed by 2-oxoisovalerate dehydrogenase E1 component subunit alpha: BBI15_03490; 2-oxoisovalerate dehydrogenase E1 component subunit beta: BBI15_03495.
  (S)-3-Methyl-2-oxopentanoic acid <=> L-Isoleucine. L-Isoleucine + NAD+ + H2O <=> (S)-3-Methyl-2-oxopentanoic acid + Ammonia + NADH + H+ (R02196, EC 1.4.1.9). Catalysed by leucine dehydrogenase: BBI15_03475.
  (S)-3-Methyl-2-oxopentanoic acid <=> [Dihydrolipoyllysine-residue (2-methylpropanoyl)transferase] S-(2-methylbutanoyl)dihydrolipoyllysine. (S)-3-Methyl-2-oxopentanoic acid + Enzyme N6-(lipoyl)lysine <=> [Dihydrolipoyllysine-residue (2-methylpropanoyl)transferase] S-(2-methylbutanoyl)dihydrolipoyllysine + CO2 (R04225, EC 1.2.4.4). Catalysed by 2-oxoisovalerate dehydrogenase E1 component subunit alpha: BBI15_03490; 2-oxoisovalerate dehydrogenase E1 component subunit beta: BBI15_03495.
  (S)-2-Methylbutanoyl-CoA <=> [Dihydrolipoyllysine-residue (2-methylpropanoyl)transferase] S-(2-methylbutanoyl)dihydrolipoyllysine. (S)-2-Methylbutanoyl-CoA + Enzyme N6-(dihydrolipoyl)lysine <=> CoA + [Dihydrolipoyllysine-residue (2-methylpropanoyl)transferase] S-(2-methylbutanoyl)dihydrolipoyllysine (R03174, EC 2.3.1.168). Catalysed by 2-oxoisovalerate dehydrogenase E2 component (dihydrolipoyl transacylase): BBI15_03500.
  D-Fructose <=> D-Fructose 6-phosphate. ATP + D-Fructose <=> ADP + D-Fructose 6-phosphate (R00760, EC 2.7.1.4). Catalysed by fructokinase: BBI15_07790, BBI15_09435.
  D-Fructose 1-phosphate <=> Glycerone phosphate. D-Fructose 1-phosphate <=> Glycerone phosphate + D-Glyceraldehyde (R02568, EC 4.1.2.13). Catalysed by fructose-bisphosphate aldolase, class I: BBI15_16040; fructose-bisphosphate aldolase, class II: BBI15_08295.
  D-Fructose 1-phosphate <=> D-Fructose 1,6-bisphosphate. ATP + D-Fructose 1-phosphate <=> ADP + D-Fructose 1,6-bisphosphate (R13203, EC 2.7.1.56). Catalysed by 1-phosphofructokinase: BBI15_04030.
  beta-D-Glucose <=> beta-D-Glucose 6-phosphate. ATP + beta-D-Glucose <=> ADP + beta-D-Glucose 6-phosphate (R01600, EC 2.7.1.2). Catalysed by glucokinase: BBI15_00095.
  alpha-D-Glucose <=> Dextrin. Dextrin + H2O <=> D-Glucose + Dextrin (R01791, EC 3.2.1.10). Catalysed by oligo-1,6-glucosidase: BBI15_00090.
  alpha-D-Glucose 6-phosphate <=> alpha-D-Glucose. Protein N(pi)-phospho-L-histidine + D-Glucose <=> Protein histidine + alpha-D-Glucose 6-phosphate (R02738, EC 2.7.1.199). Catalysed by glucose PTS system EIICBA or EIICB component: BBI15_15395.
  CTP <=> CMP. CTP + H2O <=> CMP + Diphosphate (R00515, EC 3.6.1.-). Catalysed by nucleoside triphosphate pyrophosphatase: BBI15_02720.
  CMP <=> Cytidine. CMP + H2O <=> Cytidine + Orthophosphate (R00511, EC 3.1.3.5). Catalysed by 5'-nucleotidase / UDP-sugar diphosphatase: BBI15_07960.
  Cytidine <=> Uridine. Cytidine + H2O <=> Uridine + Ammonia (R01878, EC 3.5.4.5). Catalysed by cytidine deaminase: BBI15_03130.
  Uracil <=> Pseudouridine 5'-phosphate. Uracil + D-Ribose 5-phosphate <=> Pseudouridine 5'-phosphate + H2O (R01055, EC 4.2.1.70). Catalysed by pseudouridylate synthase: BBI15_00525.
  Cytidine <=> Cytosine. Cytidine + Orthophosphate <=> Cytosine + alpha-D-Ribose 1-phosphate (R02296, EC 2.4.2.2). Catalysed by pyrimidine-nucleoside phosphorylase: deoA.
  CMP <=> Cytidine. ATP + Cytidine <=> ADP + CMP (R00513, EC 2.7.1.48). Catalysed by uridine kinase: BBI15_02945, BBI15_07645.
  CMP <=> Cytidine. UTP + Cytidine <=> UDP + CMP (R00516). Catalysed by uridine kinase: BBI15_02945, BBI15_07645.
  CMP <=> Cytidine. GTP + Cytidine <=> GDP + CMP (R00517, EC 2.7.1.48). Catalysed by uridine kinase: BBI15_02945, BBI15_07645.
  CMP <=> Cytidine. dATP + Cytidine <=> dADP + CMP (R01548). Catalysed by uridine kinase: BBI15_02945, BBI15_07645.
  CMP <=> Cytidine. dGTP + Cytidine <=> dGDP + CMP (R02091). Catalysed by uridine kinase: BBI15_02945, BBI15_07645.
  CMP <=> Cytidine. dCTP + Cytidine <=> dCDP + CMP (R02371). Catalysed by uridine kinase: BBI15_02945, BBI15_07645.
  CMP <=> Cytidine. dUTP + Cytidine <=> dUDP + CMP (R02372). Catalysed by uridine kinase: BBI15_02945, BBI15_07645.
  CDP <=> CMP. ATP + CMP <=> ADP + CDP (R00512, EC 2.7.4.25). Catalysed by CMP/dCMP kinase: BBI15_04785.
  dUDP <=> dUMP. ATP + dUMP <=> ADP + dUDP (R02098, EC 2.7.4.9). Catalysed by dTMP kinase: BBI15_11820.
  dUMP <=> dCMP. dCMP + H2O <=> dUMP + Ammonia (R01663, EC 3.5.4.12). Catalysed by dCMP deaminase: BBI15_03020.
  Glutaryl-CoA <=> Glutaconyl-1-CoA. Glutaryl-CoA + Acceptor <=> Glutaconyl-1-CoA + Reduced acceptor (R05579, EC 1.3.99.32). Catalysed by glutaryl-CoA dehydrogenase (non-decarboxylating): BBI15_08740.
  D-Lysine <=> 6-Amino-2-oxohexanoate. D-Lysine + 2-Oxo acid <=> 6-Amino-2-oxohexanoate + D-Amino acid (R02851, EC 2.6.1.21). Catalysed by D-alanine transaminase: BBI15_01975.
  L-Serine <=> D-Serine (R00589, EC 5.1.1.10). Catalysed by amino-acid racemase: BBI15_10410.
  D-Serine <=> Pyruvate. D-Serine <=> Pyruvate + Ammonia (R00221, EC 4.3.1.18). Catalysed by D-serine dehydratase: BBI15_05510.
  L-Serine <=> Dehydroalanine. L-Serine <=> Dehydroalanine + H2O (R00590, EC 4.3.1.17). Catalysed by L-serine dehydratase: BBI15_05405, BBI15_05410.
  L-Serine <=> 5,10-Methylenetetrahydromethanopterin. L-Serine + 5,6,7,8-Tetrahydromethanopterin <=> 5,10-Methylenetetrahydromethanopterin + Glycine + H2O (R09099, EC 2.1.2.1). Catalysed by glycine hydroxymethyltransferase: BBI15_08230.
  Uroporphyrinogen I <=> Coproporphyrinogen I. Uroporphyrinogen I <=> Coproporphyrinogen I + 4 CO2 (R04972, EC 4.1.1.37). Catalysed by uroporphyrinogen decarboxylase: BBI15_01065.
  Heme <=> Heme O. Heme + H2O + trans,trans-Farnesyl diphosphate <=> Heme O + Diphosphate (R07411, EC 2.5.1.141). Catalysed by heme o synthase: BBI15_05790.
  Heme O <=> Heme A. Heme O + H2O + 2 Acceptor <=> Heme A + 2 Reduced acceptor (R07412, EC 1.17.99.9). Catalysed by heme a synthase: BBI15_05795.
  Hydroxyproline <=> L-1-Pyrroline-3-hydroxy-5-carboxylate. Hydroxyproline + NAD+ <=> L-1-Pyrroline-3-hydroxy-5-carboxylate + NADH + H+ (R03291, EC 1.5.1.2). Catalysed by pyrroline-5-carboxylate reductase: BBI15_03820.
  Hydroxyproline <=> L-1-Pyrroline-3-hydroxy-5-carboxylate. Hydroxyproline + NADP+ <=> L-1-Pyrroline-3-hydroxy-5-carboxylate + NADPH + H+ (R03293, EC 1.5.1.2). Catalysed by pyrroline-5-carboxylate reductase: BBI15_03820.
  alpha-D-Ribose 1-phosphate <=> D-Ribose 5-phosphate (R01057, EC 5.4.2.2, 5.4.2.7). Catalysed by phosphoglucomutase: BBI15_00870; phosphopentomutase: BBI15_04910.
  UMP <=> UTP. UTP + H2O <=> UMP + Diphosphate (R00662, EC 3.6.1.-). Catalysed by nucleoside triphosphate pyrophosphatase: BBI15_02720.
  UMP <=> Uridine. UMP + H2O <=> Uridine + Orthophosphate (R00963, EC 3.1.3.5). Catalysed by 5'-nucleotidase / UDP-sugar diphosphatase: BBI15_07960.
  UMP <=> Uracil. UMP + Diphosphate <=> Uracil + 5-Phospho-alpha-D-ribose 1-diphosphate (R00966, EC 2.4.2.9). Catalysed by uracil phosphoribosyltransferase: BBI15_08220; pyrimidine operon attenuation protein / uracil phosphoribosyltransferase: BBI15_05560.
  UMP <=> Uridine. UTP + Uridine <=> UDP + UMP (R00967). Catalysed by uridine kinase: BBI15_02945, BBI15_07645.
  UMP <=> Uridine. GTP + Uridine <=> GDP + UMP (R00968, EC 2.7.1.48). Catalysed by uridine kinase: BBI15_02945, BBI15_07645.
  UMP <=> Uridine. ITP + Uridine <=> IDP + UMP (R00970). Catalysed by uridine kinase: BBI15_02945, BBI15_07645.
  UMP <=> Uridine. dGTP + Uridine <=> dGDP + UMP (R01880). Catalysed by uridine kinase: BBI15_02945, BBI15_07645.
  UMP <=> Uridine. dTTP + Uridine <=> dTDP + UMP (R02097). Catalysed by uridine kinase: BBI15_02945, BBI15_07645.
  UMP <=> Uridine. dCTP + Uridine <=> dCDP + UMP (R02327). Catalysed by uridine kinase: BBI15_02945, BBI15_07645.
  UMP <=> Uridine. dUTP + Uridine <=> dUDP + UMP (R02332). Catalysed by uridine kinase: BBI15_02945, BBI15_07645.
  Thiamin diphosphate <=> Thiamin monophosphate. Thiamin diphosphate + H2O <=> Thiamin monophosphate + Orthophosphate (R00615, EC 3.6.1.-). Catalysed by ribosome biogenesis GTPase / thiamine phosphate phosphatase: BBI15_00885, BBI15_05435.
  Thiamin diphosphate <=> Thiamin triphosphate. Thiamin diphosphate + ADP <=> Thiamin triphosphate + AMP (R11319, EC 2.7.4.3). Catalysed by adenylate kinase: BBI15_12425.
  Inositol 1-phosphate <=> myo-Inositol. Inositol 1-phosphate + H2O <=> myo-Inositol + Orthophosphate (R01185, EC 3.1.3.25). Catalysed by myo-inositol-1(or 4)-monophosphatase: BBI15_05845.
  Menaquinone <=> Menaquinol. Menaquinone + H+ + NADH <=> Menaquinol + NAD+ (R02964, EC 1.6.5.2). Catalysed by NAD(P)H dehydrogenase (quinone): BBI15_14025; NAD(P)H dehydrogenase (quinone): BBI15_10380.
  2-Polyprenyl-6-methoxy-1,4-benzoquinone <=> 2-Polyprenyl-3-methyl-6-methoxy-1,4-benzoquinone. 2-Polyprenyl-6-methoxy-1,4-benzoquinone + S-Adenosyl-L-methionine <=> 2-Polyprenyl-3-methyl-6-methoxy-1,4-benzoquinone + S-Adenosyl-L-homocysteine (R08774). Catalysed by demethylmenaquinone methyltransferase / 2-methoxy-6-polyprenyl-1,4-benzoquinol methylase: BBI15_04725.
  Links Ubiquinol and Ubiquinone. 2 Ubiquinol + Oxygen + 4 H+ <=> 2 Ubiquinone + 2 H2O + 4 H+ (R11325, EC 7.1.1.7). Catalysed by cytochrome bd ubiquinol oxidase subunit I: BBI15_00415; cytochrome bd ubiquinol oxidase subunit II: BBI15_00420.
  L-Homocysteine <=> Hydrogen sulfide. L-Homocysteine + H2O <=> Hydrogen sulfide + Ammonia + 2-Oxobutanoate (R01283, EC 4.4.1.2). Catalysed by cystathionine gamma-lyase / homocysteine desulfhydrase: BBI15_08580.
  L-Homocysteine <=> L-Methionine. S-Methyl-L-methionine + L-Homocysteine <=> 2 L-Methionine (R11063, EC 2.1.1.10). Catalysed by homocysteine S-methyltransferase: BBI15_11390.
  meso-2,6-Diaminoheptanedioate <=> UDP-N-acetylmuramoyl-L-alanyl-gamma-D-glutamyl-meso-2,6-diaminopimelate. ATP + UDP-N-acetylmuramoyl-L-alanyl-D-glutamate + meso-2,6-Diaminoheptanedioate <=> ADP + Orthophosphate + UDP-N-acetylmuramoyl-L-alanyl-gamma-D-glutamyl-meso-2,6-diaminopimelate (R02788, EC 6.3.2.13). Catalysed by UDP-N-acetylmuramoyl-L-alanyl-D-glutamate--2,6-diaminopimelate ligase: BBI15_10680, BBI15_13860.
  UDP-N-acetylmuramoyl-L-alanyl-gamma-D-glutamyl-meso-2,6-diaminopimelate <=> UDP-N-acetylmuramoyl-L-alanyl-D-glutamyl-6-carboxy-L-lysyl-D-alanyl-D-alanine. ATP + UDP-N-acetylmuramoyl-L-alanyl-gamma-D-glutamyl-meso-2,6-diaminopimelate + D-Alanyl-D-alanine <=> ADP + Orthophosphate + UDP-N-acetylmuramoyl-L-alanyl-D-glutamyl-6-carboxy-L-lysyl-D-alanyl-D-alanine (R04617, EC 6.3.2.10). Catalysed by UDP-N-acetylmuramoyl-tripeptide--D-alanyl-D-alanine ligase: BBI15_14485.
  UDP-N-acetylmuramoyl-L-alanyl-D-glutamyl-6-carboxy-L-lysyl-D-alanyl-D-alanine <=> Undecaprenyl-diphospho-N-acetylmuramoyl-L-alanyl-D-glutamyl-meso-2,6-diaminopimeloyl-D-alanyl-D-alanine. UDP-N-acetylmuramoyl-L-alanyl-D-glutamyl-6-carboxy-L-lysyl-D-alanyl-D-alanine + di-trans,poly-cis-Undecaprenyl phosphate <=> UMP + Undecaprenyl-diphospho-N-acetylmuramoyl-L-alanyl-D-glutamyl-meso-2,6-diaminopimeloyl-D-alanyl-D-alanine (R05630, EC 2.7.8.13). Catalysed by phospho-N-acetylmuramoyl-pentapeptide-transferase: BBI15_05640.
  Undecaprenyl-diphospho-N-acetylmuramoyl-L-alanyl-D-glutamyl-meso-2,6-diaminopimeloyl-D-alanyl-D-alanine <=> Undecaprenyl-diphospho-N-acetylmuramoyl-(N-acetylglucosamine)-L-alanyl-D-glutamyl-meso-2,6-diaminopimeloyl-D-alanyl-D-alanine. Undecaprenyl-diphospho-N-acetylmuramoyl-L-alanyl-D-glutamyl-meso-2,6-diaminopimeloyl-D-alanyl-D-alanine + UDP-N-acetyl-alpha-D-glucosamine <=> Undecaprenyl-diphospho-N-acetylmuramoyl-(N-acetylglucosamine)-L-alanyl-D-glutamyl-meso-2,6-diaminopimeloyl-D-alanyl-D-alanine + UDP (R05032, EC 2.4.1.227). Catalysed by UDP-N-acetylglucosamine--N-acetylmuramyl-(pentapeptide) pyrophosphoryl-undecaprenol N-acetylglucosamine transferase: BBI15_04295.
  Sucrose <=> D-Glucose + D-Fructose. Sucrose + H2O <=> D-Fructose + D-Glucose (R00801, EC 3.2.1.10, 3.2.1.20, 3.2.1.26). Catalysed by oligo-1,6-glucosidase: BBI15_00090; alpha-glucosidase: BBI15_00120, BBI15_00135; beta-fructofuranosidase: BBI15_07795.
  D-Glucuronolactone <=> D-Glucarate. D-Glucuronolactone + NAD+ + 2 H2O <=> D-Glucarate + NADH + H+ (R02957, EC 1.2.1.3). Catalysed by aldehyde dehydrogenase (NAD+): BBI15_00220.
  2,5-Dioxopentanoate <=> 2-Oxoglutarate. 2,5-Dioxopentanoate + NAD+ + H2O <=> 2-Oxoglutarate + NADH + H+ (R11768, EC 1.2.1.-). Catalysed by alpha-ketoglutaric semialdehyde dehydrogenase: BBI15_08750.
  O-Succinyl-L-homoserine <=> 2-Oxobutanoate. O-Succinyl-L-homoserine + H2O <=> 2-Oxobutanoate + Succinate + Ammonia (R00999, EC 2.5.1.48). Catalysed by cystathionine gamma-synthase: BBI15_00165, BBI15_06390, BBI15_06805.
  O-Succinyl-L-homoserine <=> L-Homocysteine. O-Succinyl-L-homoserine + Hydrogen sulfide <=> L-Homocysteine + Succinate (R01288, EC 2.5.1.48). Catalysed by cystathionine gamma-synthase: BBI15_00165, BBI15_06390, BBI15_06805.
  Indole-3-acetaldehyde <=> Indole-3-acetate. Indole-3-acetaldehyde + NAD+ + H2O <=> Indole-3-acetate + NADH + H+ (R02678, EC 1.2.1.3). Catalysed by aldehyde dehydrogenase (NAD+): BBI15_00220.
  (Indol-3-yl)acetamide <=> Indole-3-acetate. (Indol-3-yl)acetamide + H2O <=> Indole-3-acetate + Ammonia (R03096, EC 3.5.1.4). Catalysed by amidase: BBI15_00440, BBI15_09475, BBI15_10980.
  Phenylacetyl-CoA <=> Phenylacetic acid. Phenylacetyl-CoA + H2O <=> Phenylacetic acid + CoA (R09840, EC 3.1.2.-). Catalysed by acyl-CoA thioesterase: BBI15_12690.
  L-Formylkynurenine <=> Formylanthranilate. L-Formylkynurenine + H2O <=> Formylanthranilate + L-Alanine (R03936, EC 3.7.1.3). Catalysed by kynureninase: BBI15_00920.
  Formylanthranilate <=> Anthranilate. Formylanthranilate + H2O <=> Formate + Anthranilate (R00988, EC 3.5.1.9). Catalysed by arylformamidase: BBI15_00925.
  Anthranilate <=> L-Kynurenine. L-Kynurenine + H2O <=> Anthranilate + L-Alanine (R00987, EC 3.7.1.3). Catalysed by kynureninase: BBI15_00920.
  3-Hydroxyanthranilate <=> Cinnavalininate. 2 3-Hydroxyanthranilate + 4 Oxygen <=> Cinnavalininate + 2 Superoxide + 2 Hydrogen peroxide + 2 H+ (R02670, EC 1.11.1.21, 1.11.1.6). Catalysed by catalase: BBI15_08925, BBI15_09700, BBI15_13535; catalase-peroxidase: BBI15_11345.
  Nicotinate D-ribonucleotide <=> Nicotinate. Nicotinate D-ribonucleotide + Diphosphate + ADP + Orthophosphate <=> Nicotinate + 5-Phospho-alpha-D-ribose 1-diphosphate + ATP + H2O + H+ (R01724, EC 6.3.4.21). Catalysed by nicotinate phosphoribosyltransferase: BBI15_00225.
  Nicotinate D-ribonucleotide <=> Nicotinate D-ribonucleoside. Nicotinate D-ribonucleotide + H2O <=> Nicotinate D-ribonucleoside + Orthophosphate (R03346, EC 3.1.3.5). Catalysed by 5'-nucleotidase / UDP-sugar diphosphatase: BBI15_07960.
  Nicotinate D-ribonucleoside <=> Nicotinate. Nicotinate D-ribonucleoside + Orthophosphate <=> Nicotinate + alpha-D-Ribose 1-phosphate + H+ (R02295, EC 2.4.2.1). Catalysed by purine-nucleoside phosphorylase: BBI15_04320.
  NAD+ <=> NADP+. ATP + NAD+ <=> ADP + NADP+ (R00104, EC 2.7.1.23). Catalysed by NAD+ kinase: BBI15_06180.
  dGDP <=> dGTP. dGTP + Pyruvate <=> dGDP + Phosphoenolpyruvate (R01858, EC 2.7.1.40). Catalysed by pyruvate kinase: BBI15_02270.
  dGDP <=> dGMP. ATP + dGMP <=> ADP + dGDP (R02090, EC 2.7.4.8). Catalysed by guanylate kinase: BBI15_05480.
  dCDP <=> dCMP. ATP + dCMP <=> ADP + dCDP (R01665, EC 2.7.4.25). Catalysed by CMP/dCMP kinase: BBI15_04785.
  4-Methyl-2-oxopentanoate <=> L-Leucine. L-Leucine + H2O + NAD+ <=> 4-Methyl-2-oxopentanoate + Ammonia + NADH + H+ (R01088, EC 1.4.1.9). Catalysed by leucine dehydrogenase: BBI15_03475.
  Links Enzyme N6-(lipoyl)lysine + 4-Methyl-2-oxopentanoate and [Dihydrolipoyllysine-residue (2-methylpropanoyl)transferase] S-(3-methylbutanoyl)dihydrolipoyllysine. 4-Methyl-2-oxopentanoate + Enzyme N6-(lipoyl)lysine <=> [Dihydrolipoyllysine-residue (2-methylpropanoyl)transferase] S-(3-methylbutanoyl)dihydrolipoyllysine + CO2 (R01702, EC 1.2.4.4). Catalysed by 2-oxoisovalerate dehydrogenase E1 component subunit alpha: BBI15_03490; 2-oxoisovalerate dehydrogenase E1 component subunit beta: BBI15_03495.
  L-Alanine <=> Pyruvate. L-Alanine + NAD+ + H2O <=> Pyruvate + Ammonia + NADH + H+ (R00396, EC 1.4.1.1). Catalysed by alanine dehydrogenase: BBI15_02215.
  L-Alanine <=> D-Alanine (R00401, EC 5.1.1.1). Catalysed by alanine racemase: BBI15_14520.
  2,3-Dihydroxytoluene <=> 2-Hydroxy-6-keto-2,4-heptadienoate. 2,3-Dihydroxytoluene + Oxygen <=> 2-Hydroxy-6-keto-2,4-heptadienoate (R04089, EC 1.13.11.2). Catalysed by catechol 2,3-dioxygenase: BBI15_13785.
  N(omega)-Hydroxyarginine <=> Nitric oxide. 2 N(omega)-Hydroxyarginine + Reduced flavodoxin + 2 Oxygen <=> 2 L-Citrulline + 2 Nitric oxide + Oxidized flavodoxin + 2 H2O (R11713, EC 1.14.14.47). Catalysed by nitric-oxide synthase, bacterial: BBI15_09170.
  4-Guanidinobutanamide <=> 4-Guanidinobutanoate. 4-Guanidinobutanamide + H2O <=> 4-Guanidinobutanoate + Ammonia (R03180, EC 3.5.1.4). Catalysed by amidase: BBI15_00440, BBI15_09475, BBI15_10980.
  L-Arginine <=> D-Arginine (R00567, EC 5.1.1.10). Catalysed by amino-acid racemase: BBI15_10410.
  D-Arginine <=> 5-Guanidino-2-oxopentanoate. D-Arginine + 2-Oxo acid <=> 5-Guanidino-2-oxopentanoate + D-Amino acid (R02924, EC 2.6.1.21). Catalysed by D-alanine transaminase: BBI15_01975.
  L-Arginine <=> N(omega)-Hydroxyarginine. 2 L-Arginine + 2 Reduced flavodoxin + 2 Oxygen <=> 2 N(omega)-Hydroxyarginine + 2 Oxidized flavodoxin + 2 H2O (R11712, EC 1.14.14.47). Catalysed by nitric-oxide synthase, bacterial: BBI15_09170.
  L-Citrulline <=> L-Arginine. 2 L-Arginine + 3 Reduced flavodoxin + 4 Oxygen <=> 2 L-Citrulline + 2 Nitric oxide + 3 Oxidized flavodoxin + 4 H2O (R11711, EC 1.14.14.47). Catalysed by nitric-oxide synthase, bacterial: BBI15_09170.
  Indole <=> L-Tryptophan. L-Serine + Indole <=> L-Tryptophan + H2O (R00674, EC 4.2.1.20). Catalysed by tryptophan synthase alpha chain: BBI15_14210; tryptophan synthase beta chain: BBI15_14205.
  Pyridoxamine phosphate <=> Pyridoxamine. ATP + Pyridoxamine <=> ADP + Pyridoxamine phosphate (R02493, EC 2.7.1.35). Catalysed by pyridoxine kinase: BBI15_08495.
  D-Gluconic acid <=> 6-Phospho-D-gluconate. ATP + D-Gluconic acid <=> ADP + 6-Phospho-D-gluconate (R01737, EC 2.7.1.12). Catalysed by gluconokinase: BBI15_03740.
  2-Dehydro-3-deoxy-D-gluconate <=> (4S)-4,6-Dihydroxy-2,5-dioxohexanoate. 2-Dehydro-3-deoxy-D-gluconate + NAD+ <=> (4S)-4,6-Dihydroxy-2,5-dioxohexanoate + NADH + H+ (R01542, EC 1.1.1.127). Catalysed by 2-dehydro-3-deoxy-D-gluconate 5-dehydrogenase: BBI15_09090.
  O-Phospho-L-serine <=> L-Cysteine. O-Phospho-L-serine + Hydrogen sulfide <=> L-Cysteine + Orthophosphate (R07274, EC 2.5.1.47). Catalysed by cysteine synthase: BBI15_12020, BBI15_16225.
  Thiamine <=> 5-(2-Hydroxyethyl)-4-methylthiazole + 4-Amino-5-hydroxymethyl-2-methylpyrimidine. Thiamine + H2O <=> 4-Amino-5-hydroxymethyl-2-methylpyrimidine + 5-(2-Hydroxyethyl)-4-methylthiazole + H+ (R02133, EC 3.5.99.2). Catalysed by thiaminase (transcriptional activator TenA): BBI15_07920.
  4-Amino-5-aminomethyl-2-methylpyrimidine <=> 4-Amino-5-hydroxymethyl-2-methylpyrimidine. 4-Amino-5-aminomethyl-2-methylpyrimidine + H2O <=> 4-Amino-5-hydroxymethyl-2-methylpyrimidine + Ammonia (R09993, EC 3.5.99.2). Catalysed by thiaminase (transcriptional activator TenA): BBI15_07920.
  Thymine <=> Thymidine. Thymidine + Orthophosphate <=> Thymine + 2-Deoxy-D-ribose 1-phosphate (R01570, EC 2.4.2.2). Catalysed by pyrimidine-nucleoside phosphorylase: deoA.
  Thymidine <=> dTMP. ATP + Thymidine <=> ADP + dTMP (R01567, EC 2.7.1.21). Catalysed by thymidine kinase: BBI15_08265.
  dTTP <=> dTMP. dTTP + H2O <=> dTMP + Diphosphate (R11323, EC 3.6.1.-). Catalysed by nucleoside triphosphate pyrophosphatase: BBI15_02720.
  Thymidine <=> dTMP. dTMP + H2O <=> Thymidine + Orthophosphate (R01569, EC 3.1.3.5). Catalysed by 5'-nucleotidase / UDP-sugar diphosphatase: BBI15_07960.
  3-Hydroxypimeloyl-CoA <=> 3-Oxopimeloyl-CoA. 3-Hydroxypimeloyl-CoA + NAD+ <=> 3-Oxopimeloyl-CoA + NADH + H+ (R05305, EC 1.1.1.35). Catalysed by 3-hydroxyacyl-CoA dehydrogenase: BBI15_01420.
  3-Oxopimeloyl-CoA <=> Glutaryl-CoA. 3-Oxopimeloyl-CoA + CoA <=> Glutaryl-CoA + Acetyl-CoA (R05586, EC 2.3.1.16). Catalysed by acetyl-CoA acyltransferase: BBI15_01425, BBI15_14175.
  Biotin <=> Biotinyl-5'-AMP. ATP + Biotin <=> Diphosphate + Biotinyl-5'-AMP (R01074, EC 6.3.4.15). Catalysed by BirA family transcriptional regulator, biotin operon repressor / biotin---[acetyl-CoA-carboxylase] ligase: BBI15_04615.
  Biotinyl-5'-AMP <=> Holo-[carboxylase]. Biotinyl-5'-AMP + Apo-[carboxylase] <=> AMP + Holo-[carboxylase] (R05145, EC 6.3.4.15). Catalysed by BirA family transcriptional regulator, biotin operon repressor / biotin---[acetyl-CoA-carboxylase] ligase: BBI15_04615.
  HCO3- <=> CO2. HCO3- + H+ <=> CO2 + H2O (R10092, EC 4.2.1.1). Catalysed by carbonic anhydrase: BBI15_00505; carbonic anhydrase: BBI15_01900.
  Starch <=> Dextrin. Starch <=> Dextrin + Maltose (R02112, EC 3.2.1.133). Catalysed by cyclomaltodextrinase / maltogenic alpha-amylase / neopullulanase: BBI15_10070.
  Cyclomaltodextrin <=> Maltodextrin. Cyclomaltodextrin + H2O <=> Maltodextrin (R03122, EC 3.2.1.54). Catalysed by cyclomaltodextrinase / maltogenic alpha-amylase / neopullulanase: BBI15_10070.
  Maltodextrin <=> Maltose. Maltodextrin + H2O <=> Maltose (R11262, EC 3.2.1.133). Catalysed by cyclomaltodextrinase / maltogenic alpha-amylase / neopullulanase: BBI15_10070.
  Maltose <=> D-Glucose. Maltose + H2O <=> 2 D-Glucose (R00028, EC 3.2.1.20). Catalysed by alpha-glucosidase: BBI15_00120, BBI15_00135.
  Tetrahydrobiopterin <=> 7,8-Dihydrobiopterin. Tetrahydrobiopterin + NADP+ <=> 7,8-Dihydrobiopterin + NADPH + H+ (R11765, EC 1.5.1.3). Catalysed by dihydrofolate reductase: BBI15_04360.
  Reduced FMN <=> FMN. Reduced FMN + NADP+ <=> FMN + NADPH + H+ (R05706, EC 1.5.1.38). Catalysed by FMN reductase: BBI15_08615; FMN reductase (NADPH): BBI15_13985.
  S-(Hydroxymethyl)glutathione <=> S-Formylglutathione. S-(Hydroxymethyl)glutathione + NAD+ <=> S-Formylglutathione + NADH + H+ (R06983, EC 1.1.1.284). Catalysed by S-(hydroxymethyl)glutathione dehydrogenase / alcohol dehydrogenase: BBI15_08720.
  5-Oxoproline <=> L-Glutamate. ATP + 5-Oxoproline + 2 H2O <=> ADP + Orthophosphate + L-Glutamate (R00251, EC 3.5.2.9). Catalysed by 5-oxoprolinase (ATP-hydrolysing) subunit A: BBI15_13020.
  Propanoate <=> Propanoyl-CoA. ATP + Propanoate + CoA <=> AMP + Diphosphate + Propanoyl-CoA (R00925, EC 6.2.1.1). Catalysed by acetyl-CoA synthetase: BBI15_02085, BBI15_02150, BBI15_08775.
  D-Tagatose 6-phosphate <=> D-Tagatose 1,6-bisphosphate. D-Tagatose 6-phosphate + ATP <=> D-Tagatose 1,6-bisphosphate + ADP (R03236, EC 2.7.1.11). Catalysed by 6-phosphofructokinase 1: BBI15_02265.
  D-Tagatose 6-phosphate <=> D-Tagatose 1,6-bisphosphate. CTP + D-Tagatose 6-phosphate <=> CDP + D-Tagatose 1,6-bisphosphate (R03237, EC 2.7.1.11). Catalysed by 6-phosphofructokinase 1: BBI15_02265.
  D-Tagatose 6-phosphate <=> D-Tagatose 1,6-bisphosphate. UTP + D-Tagatose 6-phosphate <=> UDP + D-Tagatose 1,6-bisphosphate (R03238, EC 2.7.1.11). Catalysed by 6-phosphofructokinase 1: BBI15_02265.
  D-Tagatose 6-phosphate <=> D-Tagatose 1,6-bisphosphate. ITP + D-Tagatose 6-phosphate <=> IDP + D-Tagatose 1,6-bisphosphate (R03239, EC 2.7.1.11). Catalysed by 6-phosphofructokinase 1: BBI15_02265.
  myo-Inositol 4-phosphate <=> myo-Inositol. myo-Inositol 4-phosphate + H2O <=> myo-Inositol + Orthophosphate (R01186, EC 3.1.3.25). Catalysed by myo-inositol-1(or 4)-monophosphatase: BBI15_05845.
  4-Aminobutyraldehyde <=> 4-Aminobutanoate. 4-Aminobutyraldehyde + NADP+ + H2O <=> 4-Aminobutanoate + NADPH + H+ (R01986, EC 1.2.1.3). Catalysed by aldehyde dehydrogenase (NAD+): BBI15_00220.
  4-Aminobutyraldehyde <=> 4-Aminobutanoate. 4-Aminobutyraldehyde + NAD+ + H2O <=> 4-Aminobutanoate + NADH + H+ (R02549, EC 1.2.1.3). Catalysed by aldehyde dehydrogenase (NAD+): BBI15_00220.
  Putrescine <=> N-Acetylputrescine. Acetyl-CoA + Putrescine <=> CoA + N-Acetylputrescine (R01154, EC 2.3.1.57). Catalysed by diamine N-acetyltransferase: BBI15_11340.
  5-Hydroxy-N-formylkynurenine <=> 5-Hydroxykynurenine. 5-Hydroxy-N-formylkynurenine + H2O <=> 5-Hydroxykynurenine + Formate (R04911, EC 3.5.1.9). Catalysed by arylformamidase: BBI15_00925.
  3,4-Dihydroxymandelaldehyde <=> 3,4-Dihydroxyphenylethyleneglycol. 3,4-Dihydroxyphenylethyleneglycol + NAD+ <=> 3,4-Dihydroxymandelaldehyde + NADH + H+ (R04880, EC 1.1.1.1). Catalysed by S-(hydroxymethyl)glutathione dehydrogenase / alcohol dehydrogenase: BBI15_08720.
  N-Methylhydantoin <=> N-Carbamoylsarcosine. ATP + N-Methylhydantoin + 2 H2O <=> ADP + Orthophosphate + N-Carbamoylsarcosine (R03187, EC 3.5.2.14). Catalysed by N-methylhydantoinase A: BBI15_15095; N-methylhydantoinase B: BBI15_15100.
  L-Glutamate 5-semialdehyde <=> L-Glutamate. L-Glutamate 5-semialdehyde + NAD+ + H2O <=> L-Glutamate + NADH + H+ (R00245, EC 1.2.1.88). Catalysed by 1-pyrroline-5-carboxylate dehydrogenase: BBI15_01680.
  3'-Phosphoadenylyl sulfate <=> Adenylyl sulfate. 3'-Phosphoadenylyl sulfate + H2O <=> Adenylyl sulfate + Orthophosphate (R00508, EC 3.1.3.7). Catalysed by bifunctional oligoribonuclease and PAP phosphatase NrnA: BBI15_02240.
  Raffinose <=> Melibiose. Raffinose + H2O <=> Melibiose + D-Fructose (R02410, EC 3.2.1.26). Catalysed by beta-fructofuranosidase: BBI15_07795.
  Stachyose <=> D-Gal alpha 1->6D-Gal alpha 1->6D-Glucose. Stachyose + H2O <=> D-Gal alpha 1->6D-Gal alpha 1->6D-Glucose + D-Fructose (R03635, EC 3.2.1.26). Catalysed by beta-fructofuranosidase: BBI15_07795.
  sn-Glycerol 3-phosphate <=> Glycerone phosphate. sn-Glycerol 3-phosphate + NAD+ <=> Glycerone phosphate + NADH + H+ (R00842, EC 1.1.1.94). Catalysed by glycerol-3-phosphate dehydrogenase (NAD(P)+): BBI15_04760.
  sn-Glycerol 3-phosphate <=> Glycerone phosphate. sn-Glycerol 3-phosphate + NADP+ <=> Glycerone phosphate + NADPH + H+ (R00844, EC 1.1.1.94). Catalysed by glycerol-3-phosphate dehydrogenase (NAD(P)+): BBI15_04760.
  sn-Glycerol 3-phosphate <=> Glycerol. ATP + Glycerol <=> ADP + sn-Glycerol 3-phosphate (R00847, EC 2.7.1.30). Catalysed by glycerol kinase: BBI15_07010, BBI15_15340.
  sn-Glycerol 3-phosphate <=> Glycerone phosphate. sn-Glycerol 3-phosphate + FAD <=> Glycerone phosphate + FADH2 (R00848, EC 1.1.5.3). Catalysed by glycerol-3-phosphate dehydrogenase: BBI15_07005.
  sn-Glycerol 3-phosphate <=> 1-Acyl-sn-glycerol 3-phosphate. Acyl phosphate + sn-Glycerol 3-phosphate <=> 1-Acyl-sn-glycerol 3-phosphate + Orthophosphate (R12241, EC 2.3.1.275). Catalysed by acyl phosphate:glycerol-3-phosphate acyltransferase: BBI15_03930, BBI15_08655.
  1,2-Diacyl-sn-glycerol <=> Phosphatidate. ATP + 1,2-Diacyl-sn-glycerol <=> ADP + Phosphatidate (R02240, EC 2.7.1.107). Catalysed by diacylglycerol kinase (ATP): BBI15_00405.
  Diglucosyldiacylglycerol <=> Glycerophosphoglycoglycerolipid. Phosphatidylglycerol + Diglucosyldiacylglycerol <=> 1,2-Diacyl-sn-glycerol + Glycerophosphoglycoglycerolipid (R05081, EC 2.7.8.20). Catalysed by lipoteichoic acid synthase: BBI15_03290, BBI15_07190, BBI15_15640.
  alpha-Kojibiosyldiacylglycerol <=> Glycerophosphoglycoglycerolipid. Phosphatidylglycerol + alpha-Kojibiosyldiacylglycerol <=> 1,2-Diacyl-sn-glycerol + Glycerophosphoglycoglycerolipid (R10849, EC 2.7.8.20). Catalysed by lipoteichoic acid synthase: BBI15_03290, BBI15_07190, BBI15_15640.
